Chlamydomonas_reinhardtii_SEED_model (Fxe/biomodels): Fatty acid biosynthesis
Organism: Chlamydomonas reinhardtii
25 reactions and 54 genes.
The model file names no subsystems; reactions are grouped by the subsystem or pathway that their identifiers have in BiGG, VMH, KEGG or MetaCyc, so a group may be only a fragment of its pathway.

reaction | equation | compartment | EC | gene rule | PMID
Acetyl-CoA:carbon-dioxide ligase (ADP-forming) | ATP + Acetyl-CoA + H2CO3 <=> ADP + Phosphate + H+ + Malonyl-CoA | cytosol_0 | 6.4.1.2 | (Cre08.g373050.t1.1_CDS or Cre08.g373050.t1.1) or (Cre08.g373050.t1.1 or Cre08.g373050.t1.1_CDS) or (Cre08.g373050.t1.1 or Cre08.g373050.t1.1_CDS) | -
Acetyl-CoA:carbon-dioxide ligase (ADP-forming) | ATP + Acetyl-CoA + H2CO3 <=> ADP + Phosphate + H+ + Malonyl-CoA | stroma_0 | 6.4.1.2 | (Cre08.g373050.t1.1_CDS or Cre08.g373050.t1.1) or (Cre08.g373050.t1.1 or Cre08.g373050.t1.1_CDS) or (Cre12.g519100.t1.2 or Cre12.g519100.t1.2_CDS) or (Cre12.g484000.t1.2_CDS or Cre12.g484000.t1.2) or (Cre08.g373050.t1.1_CDS or Cre08.g373050.t1.1) | -
Malonyl CoA acyl carrier protein S malonyltransferase d0 | H+ + Malonyl-CoA + ACP <=> CoA + Malonyl-acyl-carrierprotein- | stroma_0 | 2.3.1.39, 2.3.1.85, 2.3.1.86 | Cre14.g621650.t1.1 or Cre13.g604450.t1.1_CDS or Cre02.g088250.t1.2_CDS or Cre10.g449750.t1.1 or Cre14.g621650.t1.1_CDS or Cre13.g605900.t1.1 or Cre10.g449750.t1.1_CDS or Cre02.g088250.t1.2 or Cre13.g604450.t1.1 or Cre13.g605900.t1.1_CDS | -
Octanoyl acyl carrier protein malonyl acyl carrier protein C acyltransferase decarboxylating d0 | Octanoyl-ACP + Malonyl-acyl-carrierprotein- => CO2 + 3-oxodecanoyl-acp + ACP | stroma_0 | 2.3.1.179, 2.3.1.180, 2.3.1.41 | Cre11.g467723.t1.1 or Cre11.g467723.t2.1_CDS or Cre11.g467723.t1.1_CDS or Cre11.g467723.t2.1 | -
(3R)-3-Hydroxydecanoyl-[acyl-carrier-protein]:NADP+ oxidoreductase | NADPH + H+ + 3-oxodecanoyl-acp => NADP + (R)-3-Hydroxydecanoyl-[acyl-carrier protein] | stroma_0 | 1.1.1.100, 2.3.1.85, 2.3.1.86 | Cre17.g731850.t1.2_CDS or Cre01.g005400.t1.1 or Cre01.g028600.t1.2 or Cre17.g731850.t1.2 or Cre07.g315750.t1.2 or Cre07.g315750.t1.2_CDS or Cre03.g172000.t1.2 or Cre01.g005400.t1.1_CDS or Cre03.g172000.t1.2_CDS or Cre16.g682100.t1.2_CDS or Cre09.g399200.t1.2 or Cre03.g213313.t1.1 or Cre09.g399000.t1.1_CDS or Cre09.g399200.t1.2_CDS or Cre16.g682100.t1.2 or Cre01.g028600.t1.2_CDS or Cre09.g399000.t1.1 or Cre03.g213313.t1.1_CDS | -
dodecanoyl acyl carrier protein malonyl acyl carrier protein C acyltransferase decarboxylating d0 | Dodecanoyl-ACP + Malonyl-acyl-carrierprotein- => CO2 + 3-oxotetradecanoyl-acp + ACP | stroma_0 | 2.3.1.179, 2.3.1.180, 2.3.1.41 | Cre11.g467723.t1.1 or Cre11.g467723.t2.1_CDS or Cre11.g467723.t1.1_CDS or Cre11.g467723.t2.1 | -
3R 3 Hydroxytetradecanoyl acyl carrier protein NADP plus oxidoreductase d0 | NADP + HMA <=> NADPH + 3-oxotetradecanoyl-acp | stroma_0 | 1.1.1.100, 2.3.1.85, 2.3.1.86 | Cre09.g399200.t1.2 or Cre03.g213313.t1.1 or Cre16.g682100.t1.2 or Cre09.g399200.t1.2_CDS or Cre09.g399000.t1.1_CDS or Cre03.g213313.t1.1_CDS or Cre09.g399000.t1.1 or Cre01.g028600.t1.2_CDS or Cre03.g172000.t1.2_CDS or Cre16.g682100.t1.2_CDS or Cre07.g315750.t1.2 or Cre07.g315750.t1.2_CDS or Cre01.g005400.t1.1_CDS or Cre03.g172000.t1.2 or Cre01.g028600.t1.2 or Cre01.g005400.t1.1 or Cre17.g731850.t1.2_CDS or Cre17.g731850.t1.2 | -
butyryl acyl carrier protein malonyl acyl carrier protein C acyltransferase decarboxylating d0 | Butyryl-ACP + Malonyl-acyl-carrierprotein- => CO2 + 3-Oxohexanoyl-[acp] + ACP | stroma_0 | 2.3.1.179, 2.3.1.180, 2.3.1.41 | Cre11.g467723.t2.1 or Cre11.g467723.t1.1_CDS or Cre11.g467723.t1.1 or Cre11.g467723.t2.1_CDS | -
(3R)-3-Hydroxyhexanoyl-[acyl-carrier-protein]:NADP+ oxidoreductase | NADP + D-3-Hydroxyhexanoyl-[acp] <=> NADPH + 3-Oxohexanoyl-[acp] | stroma_0 | 1.1.1.100, 2.3.1.85, 2.3.1.86 | Cre03.g172000.t1.2 or Cre01.g005400.t1.1_CDS or Cre07.g315750.t1.2_CDS or Cre07.g315750.t1.2 or Cre17.g731850.t1.2 or Cre17.g731850.t1.2_CDS or Cre01.g028600.t1.2 or Cre01.g005400.t1.1 or Cre01.g028600.t1.2_CDS or Cre09.g399000.t1.1 or Cre03.g213313.t1.1_CDS or Cre09.g399200.t1.2_CDS or Cre09.g399000.t1.1_CDS or Cre16.g682100.t1.2 or Cre03.g213313.t1.1 or Cre09.g399200.t1.2 or Cre16.g682100.t1.2_CDS or Cre03.g172000.t1.2_CDS | -
Decanoyl acyl carrier protein malonyl acyl carrier protein C acyltransferase decarboxylating d0 | Decanoyl-ACP + Malonyl-acyl-carrierprotein- => CO2 + 3-oxododecanoyl-acp + ACP | stroma_0 | 2.3.1.179, 2.3.1.180, 2.3.1.41 | Cre11.g467723.t1.1 or Cre11.g467723.t2.1_CDS or Cre11.g467723.t2.1 or Cre11.g467723.t1.1_CDS | -
(3R)-3-Hydroxydodecanoyl-[acyl-carrier-protein]:NADP+ oxidoreductase | NADP + D-3-Hydroxydodecanoyl-[acp] <=> NADPH + 3-oxododecanoyl-acp | stroma_0 | 1.1.1.100, 2.3.1.85, 2.3.1.86 | Cre09.g399200.t1.2 or Cre03.g213313.t1.1 or Cre01.g028600.t1.2_CDS or Cre09.g399000.t1.1 or Cre03.g213313.t1.1_CDS or Cre09.g399200.t1.2_CDS or Cre09.g399000.t1.1_CDS or Cre16.g682100.t1.2 or Cre03.g172000.t1.2_CDS or Cre16.g682100.t1.2_CDS or Cre07.g315750.t1.2_CDS or Cre07.g315750.t1.2 or Cre03.g172000.t1.2 or Cre01.g005400.t1.1_CDS or Cre17.g731850.t1.2 or Cre17.g731850.t1.2_CDS or Cre01.g028600.t1.2 or Cre01.g005400.t1.1 | -
hexanoyl acyl carrier protein malonyl acyl carrier protein C acyltransferase decarboxylating d0 | H+ + Hexanoyl-ACP + Malonyl-acyl-carrierprotein- => CO2 + 3-oxooctanoyl-acp + ACP | stroma_0 | 2.3.1.179, 2.3.1.180, 2.3.1.41 | Cre11.g467723.t2.1 or Cre11.g467723.t1.1_CDS or Cre11.g467723.t1.1 or Cre11.g467723.t2.1_CDS | -
FabH_d0 | Acetyl-CoA + Malonyl-acyl-carrierprotein- => CoA + CO2 + Acetoacetyl-ACP | stroma_0 | 2.3.1.180 | Cre04.g216950.t1.2 or Cre04.g216950.t1.2_CDS | -
Palmitate:CoA ligase (AMP-forming) | ATP + CoA + Palmitate => PPi + AMP + H+ + Palmitoyl-CoA | stroma_0 | 6.2.1.3 | Cre03.g182050.t1.2_CDS or Cre13.g566650.t1.2_CDS or Cre12.g507400.t1.2_CDS or Cre13.g566650.t1.2 or Cre12.g500715.t1.2 or Cre13.g566650.t2.1 or Cre12.g500715.t1.2_CDS or Cre13.g566650.t2.1_CDS or Cre03.g182050.t1.2 or Cre12.g507400.t1.2 | -
Palmitate:CoA ligase (AMP-forming) | ATP + CoA + Palmitate => PPi + AMP + H+ + Palmitoyl-CoA | endoplasmic_Reticulum_0 | 6.2.1.3 | Cre12.g500715.t1.2 or Cre13.g566650.t1.2 or Cre13.g566650.t1.2_CDS or Cre12.g507400.t1.2_CDS or Cre03.g182050.t1.2_CDS or Cre03.g182050.t1.2 or Cre12.g507400.t1.2 or Cre12.g500715.t1.2_CDS or Cre13.g566650.t2.1 or Cre13.g566650.t2.1_CDS | -
Palmitate:CoA ligase (AMP-forming) | ATP + CoA + Palmitate => PPi + AMP + H+ + Palmitoyl-CoA | peroxisome_0 | 6.2.1.3 | Cre12.g500715.t1.2 or Cre13.g566650.t1.2_CDS or Cre12.g507400.t1.2_CDS or Cre03.g182050.t1.2_CDS or Cre13.g566650.t1.2 or Cre12.g507400.t1.2 or Cre03.g182050.t1.2 or Cre13.g566650.t2.1_CDS or Cre12.g500715.t1.2_CDS or Cre13.g566650.t2.1 | -
Octanoyl acyl carrier protein malonyl CoA C acyltransferasedecarboxylating oxoacyl and enoyl reducing d0 | NADH + H+ + (2E)-Octenoyl-[acp] => NAD + Octanoyl-ACP | stroma_0 | 1.3.1.9, 2.3.1.86 | Cre06.g294950.t1.1_CDS or Cre06.g294950.t1.1 | -
(3R)-3-Hydroxybutanoyl-[acyl-carrier-protein] hydro-lyase | D-3-Hydroxyhexanoyl-[acp] <=> H2O + (2E)-Hexenoyl-[acp] | stroma_0 | 2.3.1.85, 2.3.1.86, 4.2.1.58 | Cre03.g208050.t1.2 or Cre03.g208050.t1.2_CDS | -
Hexanoyl acyl carrier protein malonyl CoA C acyltransferasedecarboxylating oxoacyl and enoyl reducing d0 | NADH + H+ + (2E)-Hexenoyl-[acp] => NAD + Hexanoyl-ACP | stroma_0 | 1.3.1.9, 2.3.1.86 | Cre06.g294950.t1.1_CDS or Cre06.g294950.t1.1 | -
(3R)-3-Hydroxybutanoyl-[acyl-carrier-protein] hydro-lyase | D-3-Hydroxydodecanoyl-[acp] <=> H2O + (2E)-Dodecenoyl-[acp] | stroma_0 | 2.3.1.85, 2.3.1.86, 4.2.1.58 | Cre03.g208050.t1.2 or Cre03.g208050.t1.2_CDS | -
Dodecanoyl acyl carrier protein malonyl CoA C acyltransferasedecarboxylating oxoacyl and enoyl reducing d0 | NADH + 2 H+ + (2E)-Dodecenoyl-[acp] => NAD + Dodecanoyl-ACP | stroma_0 | 1.3.1.9, 2.3.1.86 | Cre06.g294950.t1.1_CDS or Cre06.g294950.t1.1 | -
Dodecanoyl-[acyl-carrier-protein] hydrolase | H2O + Dodecanoyl-ACP => H+ + ddca + ACP | stroma_0 | 3.1.2.14, 3.1.2.21 | unknown gene | -
(3R)-3-Hydroxypalmitoyl-[acyl-carrier-protein] hydro-lyase | HMA <=> H2O + (2E)-Tetradecenoyl-[acp] | stroma_0 | 2.3.1.85, 2.3.1.86, 4.2.1.59 | Cre03.g208050.t1.2 or Cre03.g208050.t1.2_CDS | -
rxn07579 | NADH + H+ + (2E)-Octadecenoyl-[acp] => NAD + Stearoyl-[acyl-carrier protein] | stroma_0 | 1.3.1.-, 1.3.1.9 | Cre06.g294950.t1.1_CDS or Cre06.g294950.t1.1 | -
rxn11700 | H2O + Stearoyl-[acyl-carrier protein] => H+ + ocdca + ACP | stroma_0 | 3.1.2.14 | unknown gene | -

Genes: Cre08.g373050.t1.1_CDS, Cre08.g373050.t1.1, Cre12.g519100.t1.2, Cre12.g519100.t1.2_CDS, Cre12.g484000.t1.2_CDS, Cre12.g484000.t1.2, Cre03.g182050.t1.2_CDS, Cre13.g566650.t1.2_CDS, Cre12.g507400.t1.2_CDS, Cre13.g566650.t1.2, Cre12.g500715.t1.2, Cre13.g566650.t2.1, Cre12.g500715.t1.2_CDS, Cre13.g566650.t2.1_CDS, Cre03.g182050.t1.2, Cre12.g507400.t1.2, Cre06.g294950.t1.1_CDS, Cre06.g294950.t1.1, Cre03.g208050.t1.2, Cre03.g208050.t1.2_CDS, Cre03.g172000.t1.2, Cre01.g005400.t1.1_CDS, Cre07.g315750.t1.2_CDS, Cre07.g315750.t1.2, Cre17.g731850.t1.2, Cre17.g731850.t1.2_CDS, Cre01.g028600.t1.2, Cre01.g005400.t1.1, Cre01.g028600.t1.2_CDS, Cre09.g399000.t1.1, Cre03.g213313.t1.1_CDS, Cre09.g399200.t1.2_CDS, Cre09.g399000.t1.1_CDS, Cre16.g682100.t1.2, Cre03.g213313.t1.1, Cre09.g399200.t1.2, Cre16.g682100.t1.2_CDS, Cre03.g172000.t1.2_CDS, Cre11.g467723.t1.1, Cre11.g467723.t2.1_CDS, Cre11.g467723.t1.1_CDS, Cre11.g467723.t2.1, Cre14.g621650.t1.1, Cre13.g604450.t1.1_CDS, Cre02.g088250.t1.2_CDS, Cre10.g449750.t1.1, Cre14.g621650.t1.1_CDS, Cre13.g605900.t1.1, Cre10.g449750.t1.1_CDS, Cre02.g088250.t1.2, Cre13.g604450.t1.1, Cre13.g605900.t1.1_CDS, Cre04.g216950.t1.2, Cre04.g216950.t1.2_CDS